One subsystem of L_acidophilus_NCFM (cumbof/muODE), a genome-scale metabolic model of an organism or community that the file does not name: 10 reactions and 5 genes.

1. D-Glycerate:NAD+ 2-oxidoreductase, EC 1.1.1.29
   NAD + Glycerate <-> H+ + NADH + Hydroxypyruvate  (cytosol)
   KEGG R01388; MetaNetX MNXR100325

2. 3-phospho-D-glycerate 1,2-phosphomutase, EC 5.4.2.11
   H+ + 1,3-Bisphospho-D-glycerate -> DPG  (cytosol)
   Genes: NC_006814_3_172
   KEGG R01662; MetaNetX MNXR107112

3. 2,3-bisphospho-D-glycerate 2-phosphohydrolase, EC 5.4.2.11
   H2O + DPG -> Phosphate + 2 H+ + 3-Phosphoglycerate  (cytosol)
   Genes: NC_006814_3_172

4. 2-Phospho-D-glycerate 2,3-phosphomutase, EC 5.4.2.11
   2-Phospho-D-glycerate <-> 3-Phosphoglycerate  (cytosol)
   Genes: NC_006814_3_172
   KEGG R01518; MetaNetX MNXR102547

5. 3-Phospho-D-erythronate hydro-lyase, EC 4.2.1.11
   3-Phospho-D-erythronate <-> H2O + Phosphoenol-4-deoxy-3-tetrulosonate  (cytosol)
   Genes: NC_006814_3_849
   KEGG R04206; MetaNetX MNXR108733

6. ATP:(R)-glycerate 2-phosphotransferase, EC 2.7.1.165
   ATP + Glycerate -> H+ + ADP + 2-Phospho-D-glycerate  (cytosol)
   Genes: NC_006814_3_687
   KEGG R08572; MetaNetX MNXR100329

7. 2-phospho-D-glycerate hydro-lyase (phosphoenolpyruvate-forming), EC 4.2.1.11
   2-Phospho-D-glycerate <-> H2O + Phosphoenolpyruvate  (cytosol)
   Genes: NC_006814_3_849
   KEGG R00658; MetaNetX MNXR97932

8. phosphate:oxaloacetate carboxy-lyase (adding phosphate;phosphoenolpyruvate-forming), EC 4.1.1.31
   H2O + CO2 + Phosphoenolpyruvate -> Phosphate + H+ + Oxaloacetate  (cytosol)
   Genes: NC_006814_3_1035
   KEGG R00345; MetaNetX MNXR103096

9. 5,10-Methylenetetrahydrofolate:glycine hydroxymethyltransferase, EC 2.1.2.1
   H2O + Glycine + 5-10-Methylenetetrahydrofolate <-> L-Serine + Tetrahydrofolate  (cytosol)
   Genes: NC_006814_3_246
   KEGG R00945; MetaNetX MNXR100142

10. 5,10-methylenetetrahydromethanopterin:glycine hydroxymethyltransferase, EC 2.1.2.1
   L-Serine + H4MPT -> H2O + Glycine + 5,10-Methylenetetrahydromethanopterin  (cytosol)
   Genes: NC_006814_3_246 Closed in the default model.

Genes: NC_006814_3_1035, NC_006814_3_849, NC_006814_3_246, NC_006814_3_172, NC_006814_3_687

Subsystem: formaldehyde assimilation I (serine pathway)